One subsystem of BA (cumbof/muODE), a genome-scale metabolic model of an organism or community that the file does not name: 24 reactions and 5 genes.

- L-Malate <-> H2O + Fumarate in the cytosol. (S)-malate hydro-lyase (fumarate-forming) (EC 4.2.1.2), no gene assigned. KEGG R01082; MetaNetX MNXR99705.
- Fumarate + Menaquinol 8 -> Succinate + Menaquinone 8 in the cytosol. fumarate reductase (EC 1.3.5.1), encoded by AP009256_1_613.
- ATP + CoA + Succinate <-> Phosphate + ADP + Succinyl-CoA in the cytosol. Succinate:CoA ligase (ADP-forming) (EC 6.2.1.5), encoded by AP009256_1_835 and AP009256_1_836. KEGG R00405; MetaNetX MNXR104635.
- Succinate + Ubiquinone-8 -> Fumarate + Ubiquinol-8 in the cytosol. fumarate reductase complex (i.e. FRD, involved in anaerobic respiration, repressed in aerobic respiration) (EC 1.3.5.1), encoded by AP009256_1_613.
- Fumarate + 2-Demethylmenaquinol 8 -> Succinate + 2-Demethylmenaquinone 8 in the cytosol. fumarate reductase (EC 1.3.5.1), encoded by AP009256_1_613.
- Succinate + Ubiquinone-6 -> Fumarate + Ubiquinol-6 in the cytosol. Succinic dehydrogenase (EC 1.3.5.1), encoded by AP009256_1_613.
- Fumarate + Menaquinol6 -> Succinate + Menaquinone6 in the cytosol. fumarate reductase (EC 1.3.5.1), encoded by AP009256_1_613.
- Fumarate [cytosol] + mql7 [extracellular space] <-> Succinate [cytosol] + Menaquinone 7 [extracellular space]. succinate dehydrogenase (menaquinol 7:0 proton) (EC 1.3.5.1), encoded by AP009256_1_613.
- Fumarate [cytosol] + methymenaquinol 7 [extracellular space] -> Succinate [cytosol] + methylmenaquinone 7 [extracellular space]. succinate dehydrogenase (methylmenaquinol 7: 0proton) (EC 1.3.5.1), encoded by AP009256_1_613.
- Citrate <-> Isocitrate in the cytosol. citrate hydroxymutase (EC 4.2.1.3), encoded by AP009256_1_1093. KEGG R01324; MetaNetX MNXR95384.
- NADP + Isocitrate -> CO2 + NADPH + 2-Oxoglutarate in the cytosol. Isocitrate:NADP+ oxidoreductase (decarboxylating) (EC 1.1.1.42), encoded by AP009256_1_803. KEGG R00267; MetaNetX MNXR100781.
- NADP + Isocitrate <-> H+ + NADPH + Oxalosuccinate in the cytosol. Isocitrate:NADP+ oxidoreductase (decarboxylating) (EC 1.1.1.42), encoded by AP009256_1_803. KEGG R01899; MetaNetX MNXR105340.
- H+ + Oxalosuccinate -> CO2 + 2-Oxoglutarate in the cytosol. oxalosuccinate carboxy-lyase (2-oxoglutarate-forming) (EC 1.1.1.42), encoded by AP009256_1_803. KEGG R00268; MetaNetX MNXR105305.
- NADP + D-threo-Isocitric acid <-> H+ + NADPH + Oxalosuccinate in the cytosol. Isocitrate:NADP+ oxidoreductase (EC 1.1.1.42), encoded by AP009256_1_803.
- NADP + D-erythro-Isocitric acid <-> H+ + NADPH + Oxalosuccinate in the cytosol. Isocitrate:NADP+ oxidoreductase (EC 1.1.1.42), encoded by AP009256_1_803.
- Isocitrate <-> H2O + cis-Aconitate in the cytosol. isocitrate hydro-lyase (cis-aconitate-forming) (EC 4.2.1.3), encoded by AP009256_1_1093. KEGG R01900; MetaNetX MNXR95387.
- Citrate <-> H2O + cis-Aconitate in the cytosol. citrate hydro-lyase (cis-aconitate-forming) (EC 4.2.1.3), encoded by AP009256_1_1093. KEGG R01325; MetaNetX MNXR95386.
- D-threo-Isocitric acid <-> H2O + cis-Aconitate in the cytosol. isocitrate hydro-lyase (cis-aconitate-forming) (EC 4.2.1.3), encoded by AP009256_1_1093.
- D-erythro-Isocitric acid <-> H2O + cis-Aconitate in the cytosol. isocitrate hydro-lyase (cis-aconitate-forming) (EC 4.2.1.3), encoded by AP009256_1_1093.
- H+ + ATP + CoA + Itaconate <-> Phosphate + ADP + Itaconyl-CoA in the cytosol. Itaconate:CoA ligase (ADP-forming) (EC 6.2.1.5), encoded by AP009256_1_835 and AP009256_1_836. KEGG R02404; MetaNetX MNXR100884.
- Citrate <-> D-threo-Isocitric acid in the cytosol. citrate hydroxymutase (EC 4.2.1.3), encoded by AP009256_1_1093.
- NADP + D-threo-Isocitric acid -> CO2 + NADPH + 2-Oxoglutarate in the cytosol. Isocitrate:NADP+ oxidoreductase (decarboxylating) (EC 1.1.1.42), encoded by AP009256_1_803.
- Citrate <-> D-erythro-Isocitric acid in the cytosol. citrate hydroxymutase (EC 4.2.1.3), encoded by AP009256_1_1093.
- NADP + D-erythro-Isocitric acid -> CO2 + NADPH + 2-Oxoglutarate in the cytosol. Isocitrate:NADP+ oxidoreductase (decarboxylating) (EC 1.1.1.42), encoded by AP009256_1_803.

Subsystem: reductive TCA cycle I